A KEGG organism pathway
Organism: Rhodococcus sp. WAY2 (Prokaryotes > Bacteria > Actinomycetota > Rhodococcus)
Derived from the reference map by orthology, which does not show that the pathway is active here.
Only part of this genome's gene assignments is listed here.

Reactions:
- Long-chain acyl-CoA => Long-chain alcohol. Long-chain acyl-CoA + 2 NADPH + 2 H+ <=> Long-chain alcohol + 2 NADP+ + CoA (R10104, EC 1.2.1.84). Catalysed by alcohol-forming fatty acyl-CoA reductase: acrA (GFS60_05429).

Name of this pathway: Cutin, suberine and wax biosynthesis - Rhodococcus sp. WAY2
KEGG pathway rhwy00073
Class: Metabolism > Lipid metabolism
